AGORA2 Escherichia coli O26 H11 str CVM10026: Folate metabolism
Organism: Escherichia coli O26 H11 str CVM10026
24 reactions and 19 genes.

1. 4-amino-4-deoxychorismate synthase (ADCS), EC 2.6.1.85
   chorismate + L-glutamine => 4-amino-4-deoxychorismate + L-glutamate  (cytosol)
   Genes: 1165951.3.1691_21.peg or 1165951.3.3601_22.peg
   MetaNetX MNXR30623

2. 4-aminobenzoate synthase (ADCL), EC 4.1.3.38
   4-amino-4-deoxychorismate => 4-Aminobenzoate + H+ + Pyruvate  (cytosol)
   Genes: 1165951.3.697.peg
   MetaNetX MNXR467

3. dihydropteroate synthase (DHPS), EC 2.5.1.15
   2-Amino-4-hydroxy-6-hydroxymethyl-7,8-dihydropteridine + 4-Aminobenzoate => Dihydropteroate + H2O  (cytosol)
   Genes: BC59_RS20980
   MetaNetX MNXR1587

4. dihydrofolate synthase (DHFS), EC 6.3.2.12
   ATP + Dihydropteroate + L-glutamate => ADP + 7,8-Dihydrofolate + H+ + phosphate  (cytosol)
   Genes: 1165951.3.3428_11_19.peg
   MetaNetX MNXR32670

5. dihydrofolate reductase (DHFOR2), EC 1.5.1.3
   7,8-Dihydrofolate + NADP+ <=> Folate + NADPH  (cytosol)
   Genes: BC59_RS20730 or BC59_RS00270
   MetaNetX MNXR2269

6. Dihydrofolate Reductase (DHFR), EC 1.5.1.3
   7,8-Dihydrofolate + H+ + NADPH <=> NADP+ + 5,6,7,8-Tetrahydrofolate  (cytosol)
   Genes: 1165951.3.55_12.peg
   Rhea 15012; KEGG R00939; MetaNetX MNXR97401

7. TetrahydrofolateL-glutamate gamma-ligase (ADP-forming) (FPGS_tm), EC 6.3.2.17
   ATP + L-glutamate + 5,6,7,8-Tetrahydrofolate => ADP + H+ + phosphate + Tetrahydrofolyl-[Glu](2)  (cytosol)
   Genes: 1165951.3.3428_11_19.peg
   MetaNetX MNXR82872

8. dihydropteroate synthase (FOLD3), EC 2.5.1.15
   2-Amino-4-hydroxy-6-hydroxymethyl-7,8-dihydropteridine diphosphate + 4-Aminobenzoate => Dihydropteroate + Diphosphate  (cytosol)
   Genes: 1165951.3.3883.peg
   MetaNetX MNXR69004

9. Folylpolyglutamate Synthetase (10Fthf) (FPGS7), EC 6.3.2.17
   10-Formyltetrahydrofolate + ATP + 4 L-glutamate => 10-formyltetrahydrofolate-[Glu](5) + ADP + 3 H2O + H+ + phosphate  (cytosol)
   Genes: BC59_RS18370 and BC59_RS18370
   MetaNetX MNXR81305

10. alkaline phosphatase (Dihydroneopterin) (AKP1), EC 3.1.3.1
   7,8-dihydroneopterin 3-triphosphate(4-) + 3 H2O => Dihydroneopterin + 2 H+ + 3 phosphate  (cytosol)
   Genes: BC59_RS15255
   MetaNetX MNXR603

11. dihydroneopterin aldolase (DHNPA), EC 4.1.2.25
   Dihydroneopterin => 2-Amino-4-hydroxy-6-hydroxymethyl-7,8-dihydropteridine + glycolaldehyde  (cytosol)
   Genes: 1165951.3.5117_7.peg
   MetaNetX MNXR1567

12. 2-amino-4-hydroxy-6-hydroxymethyldihydropteridine diphosphokinase (HPPK), EC 2.7.6.3
   2-Amino-4-hydroxy-6-hydroxymethyl-7,8-dihydropteridine + ATP => 2-Amino-4-hydroxy-6-hydroxymethyl-7,8-dihydropteridine diphosphate + AMP + H+  (cytosol)
   Genes: 1165951.3.871.peg
   MetaNetX MNXR55638

13. Meso-diaminopimelate D-dehydrogenase (DAPMDH), EC 1.4.1.16
   meso-2,6-Diaminoheptanedioate + H2O + NADP+ <=> H+ + L-2-Amino-6-oxopimelate + NADPH + Ammonium  (cytosol)
   Genes: 1165951.3.4890.peg
   MetaNetX MNXR93769

14. Dihydroneopterin triphosphate pyrophosphatase (DNTPPA), EC 3.6.1.-
   7,8-dihydroneopterin 3-triphosphate(4-) + H2O => Dihydroneopterin monophosphate + H+ + Diphosphate  (cytosol)
   MetaNetX MNXR1717

15. Dihydroneopterin monophosphate dephosphorylase (DNMPPA), EC 3.6.1.-
   Dihydroneopterin monophosphate + H2O => Dihydroneopterin + phosphate  (cytosol)
   MetaNetX MNXR1716

16. 5-Formethyltetrahydrofolate Cyclo-Ligase (FTHFCL), EC 6.3.3.2
   5-formyltetrahydrofolate(2-) + ATP => ADP + 5,10-Methenyltetrahydrofolate + phosphate  (cytosol)
   Genes: BC59_RS23800
   Rhea 10491; KEGG R02301; MetaNetX MNXR99668

17. Methenyltetrahydrofolate Cyclohydrolase (MTHFC), EC 3.5.4.9
   H2O + 5,10-Methenyltetrahydrofolate <=> 10-Formyltetrahydrofolate + H+  (cytosol)
   Genes: BC59_RS17825 and BC59_RS17825
   Rhea 23703; KEGG R01655; MetaNetX MNXR101748

18. formyltetrahydrofolate deformylase (FTHFD), EC 3.5.1.10
   10-Formyltetrahydrofolate + H2O => Formate + H+ + 5,6,7,8-Tetrahydrofolate  (cytosol)
   Genes: BC59_RS16340
   MetaNetX MNXR2317

19. Methylenetetrahydrofolate Dehydrogenase (NADP) (MTHFD), EC 1.5.1.5
   5,10-Methylenetetrahydrofolate + NADP+ <=> 5,10-Methenyltetrahydrofolate + NADPH  (cytosol)
   Genes: BC59_RS17825 and BC59_RS17825
   Rhea 22815; KEGG R01220; MetaNetX MNXR101749

20. methylenetetrahydrofolate reductase NADPH2 (METFR), EC 1.5.1.20
   5-Methyltetrahydrofolate + NADP+ <=> 2 H+ + 5,10-Methylenetetrahydrofolate + NADPH  (cytosol)
   Genes: BC59_RS29875
   MetaNetX MNXR3645

21. GTP 7, 8-8, 9-Dihydrolase (r0120), EC 3.5.4.16
   GTP + H2O => Formamidopyrimidine nucleoside triphosphate  (cytosol)
   Genes: BC59_RS06665
   MetaNetX MNXR2834

22. Formamidopyrimidine Nucleoside Triphosphate 7, 8-8, 9-Dihydrolase (r0775), EC 3.5.4.16
   Formamidopyrimidine nucleoside triphosphate + H2O => 2,5-Diaminopyrimidine nucleoside triphosphate + Formate + H+  (cytosol)
   Genes: BC59_RS06665
   MetaNetX MNXR85297

23. GTP 7, 8-8, 9-Dihydrolase (r0777), EC 3.5.4.16
   2,5-Diaminopyrimidine nucleoside triphosphate => 2,5-Diamino-6-(5-triphosphoryl-3,4-trihydroxy-2-oxopentyl)- amino-4-oxopyrimidine  (cytosol)
   Genes: BC59_RS06665
   MetaNetX MNXR74388

24. 2-Amino-4-Hydroxy-6- (Erythro-1, 2, 3-Trihydroxypropyl) Dihydropteridine Triphosphate 7, 8-8, 9-Dihydrolase (r0708), EC 3.5.4.16
   7,8-dihydroneopterin 3-triphosphate(4-) + H2O => 2,5-Diamino-6-(5-triphosphoryl-3,4-trihydroxy-2-oxopentyl)- amino-4-oxopyrimidine  (cytosol)
   Genes: BC59_RS06665
   MetaNetX MNXR74304

Genes: 1165951.3.697.peg, 1165951.3.1691_21.peg, 1165951.3.3601_22.peg, BC59_RS15255, 1165951.3.4890.peg, BC59_RS20730, BC59_RS00270, 1165951.3.55_12.peg, 1165951.3.3428_11_19.peg, 1165951.3.5117_7.peg, BC59_RS20980, 1165951.3.3883.peg, BC59_RS18370, BC59_RS23800, BC59_RS16340, 1165951.3.871.peg, BC59_RS29875, BC59_RS17825, BC59_RS06665